iEcSMS35_1347 (USDBioinformatics/SBML2DB), a genome-scale metabolic model of Escherichia coli SMS-3-5: subsystems with one or two reactions
The model file names no subsystems; reactions are grouped by the subsystem or pathway that their identifiers have in BiGG, VMH, KEGG or MetaCyc, so a group may be only a fragment of its pathway.

Benzoate degradation
- CoA + 3-Oxoadipyl-CoA → Acetyl-CoA + Succinyl-CoA in the cytosol. 3-oxoadipyl-CoA thiolase (EC 2.3.1.16, 2.3.1.174), encoded by EcSMS35_2992.

penicillin breakdown
- M 6 Aminopenicillanic acid - [extracellular space] ⇌ M 6 Aminopenicillanic acid - [periplasm]. R 6 aminopenicillanic acid transport via outer membrane - porin, encoded by ompN or phoE or ompF or ompC.
- M Penicillin G - [extracellular space] ⇌ M Penicillin G - [periplasm]. R Penicillin transport via outer membrane - porin, encoded by ompN or phoE or ompF or ompC.

Aminosugar metabolism
- N-Acetylneuraminate + CTP → CMP-N-acetylneuraminate + Diphosphate in the cytosol. CTP:N-acylneuraminate cytidylyltransferase (EC 2.7.7.43), encoded by neuA.

Alternate Carbon
- trans-Aconitate ⇌ cis-Aconitate in the cytosol. aconitate isomerase (spontaneous) (EC 5.3.3.7), spontaneous (no gene).
- trans-Aconitate + S-Adenosyl-L-methionine → E-3-carboxy-2-pentenedioate 6-methyl ester + S-Adenosyl-L-homocysteine in the cytosol. Trans-aconitate methyltransferase (EC 2.1.1.144), encoded by tam.

Biomass and maintenance functions
- ATP + H2O → ADP + H+ + Phosphate in the cytosol. ATP maintenance requirement (EC 3.6.1.15, 3.6.1.3, 3.6.1.5), no gene assigned.
- ATP + H2O → ADP + H+ + Phosphate in the cytosol. nucleoside-triphosphatase (ATP) (EC 3.6.1.15, 3.6.1.3, 3.6.1.5), encoded by hscC or rsgA.

Glycine, serine and threonine metabolism
- Betaine aldehyde + H2O + NAD+ → Glycine betaine + 2 H+ + NADH in the cytosol. betaine-aldehyde dehydrogenase (EC 1.2.1.8), encoded by betB.

Alternate Carbon and Nitrogen source, Amines and Polyamines Metabolism
- Betaine aldehyde + H2O + NADP+ → Glycine betaine + 2 H+ + NADPH in the cytosol. betaine-aldehyde dehydrogenase (EC 1.2.1.8), encoded by betB.

ROS Detoxification
- 2 Hydrogen peroxide → 2 H2O + O2 in the cytosol. catalase (EC 1.11.1.21, 1.11.1.6), encoded by katE or katG. Closed in the default model.
- 2 H+ + 2 Superoxide anion → Hydrogen peroxide + O2 in the cytosol. superoxide dismutase (EC 1.15.1.1), encoded by sodA or sodB. Closed in the default model.

Other Amino Acid Metabolism
- Choline + NAD+ → Betaine aldehyde + H+ + NADH in the cytosol. choline dehydrogenase (EC 1.1.1, 1.1.1.1), encoded by betA.

Sulfite metabolism
- Hydrogen cyanide + Thiosulfate → H+ + Sulfite + Thiocyanate in the cytosol. Cyanide sulfurtransferase (EC 2.8.1.1), encoded by glpE.

Purine metabolism
- ATP + dAMP ⇌ ADP + dADP in the cytosol. Deoxyadenylate kinase (EC 2.7.4.11, 2.7.4.13, 2.7.4.3), encoded by adk.

Iron uptake and metabolism
- 2 flavodoxin semi oxidized + NADPH → 2 Flavodoxin reduced + H+ + NADP+ in the cytosol. flavodoxin reductase (NADPH), encoded by (fldA and fpr) or (fldB and fpr).

Teichoic acid biosynthesis
- CTP + Glycerol 3-phosphate + H+ → CDPglycerol + Diphosphate in the cytosol. glycerol-3-phosphate cytidylyltransferase (EC 2.7.7.39), encoded by EcSMS35_0255.

Glutathione metabolism
- 2 Reduced glutathione + Hydrogen peroxide → Oxidized glutathione + 2 H2O in the cytosol. Glutathione peridoxase (EC 1.11.1.9), encoded by btuE.
- 2 Reduced glutathione + Hydrogen peroxide → Oxidized glutathione + 2 H2O in the cytosol. Glutathione peridoxase (EC 1.11.1.9), encoded by btuE.

Butanoate metabolism
- CO2 + H2O ⇌ H+ + Bicarbonate in the cytosol. HCO3 equilibration reaction (EC 4.2.1.1), encoded by can or cynT.

NAD Metabolism
- ATP + Nicotinate D-ribonucleoside → ADP + H+ + Nicotinate D-ribonucleotide in the cytosol. Nicotinate D-ribonucleotide synthase (ATP) (EC 2.7.1.173), encoded by EcSMS35_4385 or EcSMS35_4388 or EcSMS35_4386.
- H2O + NMN → Phosphate + N-Ribosylnicotinamide in the cytosol. Nicotinamide ribonucleotide phosphohydrolase (EC 3.1.3.-, 3.1.3.5), encoded by EcSMS35_4385 or EcSMS35_4388 or EcSMS35_4386.

Pyrimidine metabolism
- H2O + UTP → H+ + Phosphate + UDP in the cytosol. nucleoside-triphosphatase (UTP) (EC 3.1.3.2, 3.6.1.15, 3.6.1.39), encoded by ntpd2 or ntpd.

Aromatic Acid Breakdown
- Phenylacetic acid [extracellular space] ⇌ Phenylacetic acid [periplasm]. R Phenylacetic acid transport via outer membrane - porin, encoded by ompN or phoE or ompF or ompC.

Respiration
- ATP + Diphosphate ⇌ ADP + Inorganic triphosphate in the cytosol. polyphosphate kinase, encoded by ppk.
- ATP + Phosphate ⇌ ADP + Diphosphate in the cytosol. polyphosphate kinase, encoded by ppk.

Translation
- 2 H+ + alpha-D-Ribose 5-phosphate + Uracil → H2O + M Pseudouridine 5-phosphate - in the cytosol. Pseudouridylate synthase, encoded by rluD.

Raffinose Metabolism
- H2O + M Raffinose - → D-Fructose + Melibiose in the cytosol. raffinose hydrolyzing enzyme (EC 3.2.1.26), encoded by scrB or rafD.

Fructose and mannose metabolism
- NADP+ + D-Sorbitol 6-phosphate → H+ + NADPH + Sorbose 1-phosphate in the cytosol. L-sorbosone dehydrogenase, encoded by EcSMS35_4476.

Selenoamino acid metabolism
- ATP + H2O + Selenide → AMP + Phosphate + Selenophosphate in the cytosol. Selenophosphate synthase (EC 2.7.9.3), encoded by selD.

Sulfur metabolism
- 5 H+ + 3 NADPH + Sulfite → 3 H2O + Hydrogen sulfide + 3 NADP+ in the cytosol. sulfite reductase (NADPH2), encoded by cysI and cysJ.

Cofactor and Prosthetic Group Metabolism
- Hydrogen peroxide + Reduced thioredoxin → 2 H2O + Oxidized thioredoxin in the cytosol. hydrogen peroxide reductase (thioredoxin) (EC 1.11.1.15, 1.11.1.16), encoded by (bcp and EcSMS35_2735) or (bcp and trx) or btuE.

Glycine, serine, alanine, and threonine metabolism
- L-Allo-threonine → Acetaldehyde + Glycine in the cytosol. L-allo-Threonine Aldolase, encoded by glyA or ltaE.
- L-Threonine → Acetaldehyde + Glycine in the cytosol. Threonine aldolase, encoded by glyA or ltaE.

Tryptophan metabolism
- 2-Oxoglutarate + L-Tryptophan ⇌ L-Glutamate + M Indolepyruvate - in the cytosol. R tryptophan - transaminase (EC 2.6.1.27), encoded by tyrB.

Lipopolysaccharide biosynthesis
- UDP-N-acetyl-D-glucosamine → UDP-N-acetyl-D-galactosamine in the cytosol. UDP-N-acetylglucosamine 4-epimerase (EC 5.1.3.2, 5.1.3.7), encoded by gne.

Ubiquinone Biosynthesis
- 2-Octaprenyl-6-methoxy-1,4-benzoquinone + S-Adenosyl-L-methionine → 2-Octaprenyl-3-methyl-6-methoxy-1,4-benzoquinone + S-Adenosyl-L-homocysteine + H+ in the cytosol. URFGTT (EC 2.1.1.163, 2.1.1.201), encoded by ubiE.

Nucleotides and nucleic acids
- 2 H2O + O2 + Urate → Allantoin + CO2 + Hydrogen peroxide in the cytosol. uricase (EC 1.7.3.3), no gene assigned.